Cardiolipin Biosynthesis CL(18:4(6Z,9Z,12Z,15Z)/18:4(6Z,9Z,12Z,15Z)/22:5(4Z,7Z,10Z,13Z,16Z)/14:0) (SMP0220176)

Organism: Homo sapiens
Category: Metabolite Pathway / Metabolic

Description:
Cardiolipin (CL) is an important component of the inner mitochondrial membrane where it constitutes about 20% of the total lipid composition. It is essential for the optimal function of numerous enzymes that are involved in mitochondrial energy metabolism (Wikipedia). Cardiolipin biosynthesis occurs mainly in the mitochondria, but there also exists an alternative synthesis route for CDP-diacylglycerol that takes place in the endoplasmic reticulum. This second route may supplement this pathway. All membrane-localized enzymes are coloured dark green in the image. First, dihydroxyacetone phosphate (or glycerone phosphate) from glycolysis is used by the cytosolic enzyme glycerol-3-phosphate dehydrogenase [NAD(+)] to synthesize sn-glycerol 3-phosphate. Second, the mitochondrial outer membrane enzyme glycerol-3-phosphate acyltransferase esterifies an acyl-group to the sn-1 position of sn-glycerol 3-phosphate to form 1-acyl-sn-glycerol 3-phosphate (lysophosphatidic acid or LPA). Third, the enzyme 1-acyl-sn-glycerol-3-phosphate acyltransferase converts LPA into phosphatidic acid (PA or 1,2-diacyl-sn-glycerol 3-phosphate) by esterifying an acyl-group to the sn-2 position of the glycerol backbone. PA is then transferred to the inner mitochondrial membrane to continue cardiolipin synthesis. Fourth, magnesium-dependent phosphatidate cytidylyltransferase catalyzes the conversion of PA into CDP-diacylglycerol. Fifth, CDP-diacylglycerol--glycerol-3-phosphate 3-phosphatidyltransferase synthesizes phosphatidylglycerophosphate (PGP). Sixth, phosphatidylglycerophosphatase and protein-tyrosine phosphatase dephosphorylates PGP to form phosphatidylglycerol (PG). Last, cardiolipin synthase catalyzes the synthesis of cardiolipin by transferring a phosphatidyl group from a second CDP-diacylglycerol to PG. It requires a divalent metal cation cofactor.

Reactions among these elements:
1. Dihydroxyacetone phosphate + NADH => Glycerol 3-phosphate + NAD; enzyme: Glycerol-3-phosphate dehydrogenase [NAD(+)], cytoplasmic (GPD1)
2. Stearidonoyl-CoA + Glycerol 3-phosphate => Coenzyme A + LysoPA(18:4(6Z,9Z,12Z,15Z)/0:0); enzyme: Glycerol-3-phosphate acyltransferase (GPAM)
3. LysoPA(18:4(6Z,9Z,12Z,15Z)/0:0) + Stearidonoyl-CoA => Coenzyme A + PA(18:4(6Z,9Z,12Z,15Z)/18:4(6Z,9Z,12Z,15Z)); enzyme: 1-Acyl-sn-glycerol-3-phosphate acyltransferase epsilon

Proteins:
Glycerol-3-phosphate dehydrogenase [NAD(+)], cytoplasmic (GPD1, P21695); 1-Acyl-sn-glycerol-3-phosphate acyltransferase epsilon (AGPAT5, Q9NUQ2); Phosphatidate cytidylyltransferase 2 (CDS2, O95674); CDP-diacylglycerol--glycerol-3-phosphate 3-phosphatidyltransferase, mitochondrial (PGS1, Q32NB8); Phosphatidylglycerophosphatase and protein-tyrosine phosphatase 1 (PTPMT1, Q8WUK0); Cardiolipin synthase (CRLS1, Q9UJA2); Glycerol-3-phosphate acyltransferase

Genes in the diagram:
GPAM

Metabolites:
Coenzyme A; Cytidine monophosphate; Cytidine triphosphate; Dihydroxyacetone phosphate; Glycerol 3-phosphate; Hydrogen Ion; LysoPA(18:4(6Z,9Z,12Z,15Z)/0:0); NAD; NADH; PA(18:4(6Z,9Z,12Z,15Z)/18:4(6Z,9Z,12Z,15Z)); PG(16:0/16:0); Phosphate; Pyrophosphate; Stearidonoyl-CoA; Water

References:
PMID 16678169, PMID 21173190, PMID 22409430, PMID 18238778, PMID 16460752, PMID 24549054, PMID 7772607, PMID 14702039, PMID 17974005